Transport in an organism or community that the file does not name (part 72 of 78)
Subsystem of HepG2_ecModel_batch (SysBioChalmers/EnzymeConstrained_humanModels), a genome-scale metabolic model of an organism or community that the file does not name. It holds 16366 reactions and 2061 genes.
The model file names no subsystems; reactions are grouped by the subsystem or pathway that their identifiers have in BiGG, VMH, KEGG or MetaCyc, so a group may be only a fragment of its pathway.

reaction | equation | compartment | EC | gene rule | PMID
HMR_2990_REVNo2: (reversible) (No2) | 0.000231481 prot_O95573 [extracellular] + pmet_HMR_2990_REV [endoplasmic reticulum] => 13,16,19-docosatrienoic acid [endoplasmic reticulum] + ATP [endoplasmic reticulum] + CoA [endoplasmic reticulum] | several | - | - | -
HMR_2990_REVNo3: (reversible) (No3) | 0.000231481 prot_O14975 [extracellular] + pmet_HMR_2990_REV [endoplasmic reticulum] => 13,16,19-docosatrienoic acid [endoplasmic reticulum] + ATP [endoplasmic reticulum] + CoA [endoplasmic reticulum] | several | - | - | -
HMR_2990_REVNo4: (reversible) (No4) | 0.000231481 prot_P33121 [extracellular] + pmet_HMR_2990_REV [endoplasmic reticulum] => 13,16,19-docosatrienoic acid [endoplasmic reticulum] + ATP [endoplasmic reticulum] + CoA [endoplasmic reticulum] | several | - | - | -
HMR_2990_REVNo5: (reversible) (No5) | 0.000231481 prot_Q9UKU0 [extracellular] + pmet_HMR_2990_REV [endoplasmic reticulum] => 13,16,19-docosatrienoic acid [endoplasmic reticulum] + ATP [endoplasmic reticulum] + CoA [endoplasmic reticulum] | several | - | - | -
HMR_2990_REVNo6: (reversible) (No6) | 0.000231481 prot_Q9ULC5 [extracellular] + pmet_HMR_2990_REV [endoplasmic reticulum] => 13,16,19-docosatrienoic acid [endoplasmic reticulum] + ATP [endoplasmic reticulum] + CoA [endoplasmic reticulum] | several | - | - | -
HMR_2991_REVNo1: (reversible) (No1) | 0.00957854 prot_O60488 [extracellular] + pmet_HMR_2991_REV [endoplasmic reticulum] => AMP [endoplasmic reticulum] + linoleoyl-CoA [endoplasmic reticulum] + PPi [endoplasmic reticulum] | several | - | - | -
HMR_2991_REVNo2: (reversible) (No2) | 0.00957854 prot_O95573 [extracellular] + pmet_HMR_2991_REV [endoplasmic reticulum] => AMP [endoplasmic reticulum] + linoleoyl-CoA [endoplasmic reticulum] + PPi [endoplasmic reticulum] | several | - | - | -
HMR_2991_REVNo3: (reversible) (No3) | 0.00957854 prot_O14975 [extracellular] + pmet_HMR_2991_REV [endoplasmic reticulum] => AMP [endoplasmic reticulum] + linoleoyl-CoA [endoplasmic reticulum] + PPi [endoplasmic reticulum] | several | - | - | -
HMR_2991_REVNo4: (reversible) (No4) | 0.00957854 prot_P33121 [extracellular] + pmet_HMR_2991_REV [endoplasmic reticulum] => AMP [endoplasmic reticulum] + linoleoyl-CoA [endoplasmic reticulum] + PPi [endoplasmic reticulum] | several | - | - | -
HMR_2991_REVNo5: (reversible) (No5) | 0.00957854 prot_Q9UKU0 [extracellular] + pmet_HMR_2991_REV [endoplasmic reticulum] => AMP [endoplasmic reticulum] + linoleoyl-CoA [endoplasmic reticulum] + PPi [endoplasmic reticulum] | several | - | - | -
HMR_2991_REVNo6: (reversible) (No6) | 0.00957854 prot_Q9ULC5 [extracellular] + pmet_HMR_2991_REV [endoplasmic reticulum] => AMP [endoplasmic reticulum] + linoleoyl-CoA [endoplasmic reticulum] + PPi [endoplasmic reticulum] | several | - | - | -
HMR_2992_REVNo1: (reversible) (No1) | 0.00957854 prot_O60488 [extracellular] + pmet_HMR_2992_REV [endoplasmic reticulum] => AMP [endoplasmic reticulum] + gamma-linolenoyl-CoA [endoplasmic reticulum] + PPi [endoplasmic reticulum] | several | - | - | -
HMR_2992_REVNo2: (reversible) (No2) | 0.00957854 prot_O95573 [extracellular] + pmet_HMR_2992_REV [endoplasmic reticulum] => AMP [endoplasmic reticulum] + gamma-linolenoyl-CoA [endoplasmic reticulum] + PPi [endoplasmic reticulum] | several | - | - | -
HMR_2992_REVNo3: (reversible) (No3) | 0.00957854 prot_O14975 [extracellular] + pmet_HMR_2992_REV [endoplasmic reticulum] => AMP [endoplasmic reticulum] + gamma-linolenoyl-CoA [endoplasmic reticulum] + PPi [endoplasmic reticulum] | several | - | - | -
HMR_2992_REVNo4: (reversible) (No4) | 0.00957854 prot_P33121 [extracellular] + pmet_HMR_2992_REV [endoplasmic reticulum] => AMP [endoplasmic reticulum] + gamma-linolenoyl-CoA [endoplasmic reticulum] + PPi [endoplasmic reticulum] | several | - | - | -
HMR_2992_REVNo5: (reversible) (No5) | 0.00957854 prot_Q9UKU0 [extracellular] + pmet_HMR_2992_REV [endoplasmic reticulum] => AMP [endoplasmic reticulum] + gamma-linolenoyl-CoA [endoplasmic reticulum] + PPi [endoplasmic reticulum] | several | - | - | -
HMR_2992_REVNo6: (reversible) (No6) | 0.00957854 prot_Q9ULC5 [extracellular] + pmet_HMR_2992_REV [endoplasmic reticulum] => AMP [endoplasmic reticulum] + gamma-linolenoyl-CoA [endoplasmic reticulum] + PPi [endoplasmic reticulum] | several | - | - | -
HMR_2994_REVNo1: (reversible) (No1) | 0.00957854 prot_O60488 [extracellular] + pmet_HMR_2994_REV [endoplasmic reticulum] => AMP [endoplasmic reticulum] + dihomo-gamma-linolenoyl-CoA [endoplasmic reticulum] + PPi [endoplasmic reticulum] | several | - | - | -
HMR_2994_REVNo2: (reversible) (No2) | 0.00957854 prot_O95573 [extracellular] + pmet_HMR_2994_REV [endoplasmic reticulum] => AMP [endoplasmic reticulum] + dihomo-gamma-linolenoyl-CoA [endoplasmic reticulum] + PPi [endoplasmic reticulum] | several | - | - | -
HMR_2994_REVNo3: (reversible) (No3) | 0.00957854 prot_O14975 [extracellular] + pmet_HMR_2994_REV [endoplasmic reticulum] => AMP [endoplasmic reticulum] + dihomo-gamma-linolenoyl-CoA [endoplasmic reticulum] + PPi [endoplasmic reticulum] | several | - | - | -
HMR_2994_REVNo4: (reversible) (No4) | 0.00957854 prot_P33121 [extracellular] + pmet_HMR_2994_REV [endoplasmic reticulum] => AMP [endoplasmic reticulum] + dihomo-gamma-linolenoyl-CoA [endoplasmic reticulum] + PPi [endoplasmic reticulum] | several | - | - | -
HMR_2994_REVNo5: (reversible) (No5) | 0.00957854 prot_Q9UKU0 [extracellular] + pmet_HMR_2994_REV [endoplasmic reticulum] => AMP [endoplasmic reticulum] + dihomo-gamma-linolenoyl-CoA [endoplasmic reticulum] + PPi [endoplasmic reticulum] | several | - | - | -
HMR_2994_REVNo6: (reversible) (No6) | 0.00957854 prot_Q9ULC5 [extracellular] + pmet_HMR_2994_REV [endoplasmic reticulum] => AMP [endoplasmic reticulum] + dihomo-gamma-linolenoyl-CoA [endoplasmic reticulum] + PPi [endoplasmic reticulum] | several | - | - | -
HMR_2996_REVNo1: (reversible) (No1) | 0.00957854 prot_O60488 [extracellular] + pmet_HMR_2996_REV [endoplasmic reticulum] => AMP [endoplasmic reticulum] + arachidonyl-CoA [endoplasmic reticulum] + PPi [endoplasmic reticulum] | several | - | - | -
HMR_2996_REVNo2: (reversible) (No2) | 0.00957854 prot_O95573 [extracellular] + pmet_HMR_2996_REV [endoplasmic reticulum] => AMP [endoplasmic reticulum] + arachidonyl-CoA [endoplasmic reticulum] + PPi [endoplasmic reticulum] | several | - | - | -
HMR_2996_REVNo3: (reversible) (No3) | 0.00957854 prot_O14975 [extracellular] + pmet_HMR_2996_REV [endoplasmic reticulum] => AMP [endoplasmic reticulum] + arachidonyl-CoA [endoplasmic reticulum] + PPi [endoplasmic reticulum] | several | - | - | -
HMR_2996_REVNo4: (reversible) (No4) | 0.00957854 prot_P33121 [extracellular] + pmet_HMR_2996_REV [endoplasmic reticulum] => AMP [endoplasmic reticulum] + arachidonyl-CoA [endoplasmic reticulum] + PPi [endoplasmic reticulum] | several | - | - | -
HMR_2996_REVNo5: (reversible) (No5) | 0.00957854 prot_Q9UKU0 [extracellular] + pmet_HMR_2996_REV [endoplasmic reticulum] => AMP [endoplasmic reticulum] + arachidonyl-CoA [endoplasmic reticulum] + PPi [endoplasmic reticulum] | several | - | - | -
HMR_2996_REVNo6: (reversible) (No6) | 0.00957854 prot_Q9ULC5 [extracellular] + pmet_HMR_2996_REV [endoplasmic reticulum] => AMP [endoplasmic reticulum] + arachidonyl-CoA [endoplasmic reticulum] + PPi [endoplasmic reticulum] | several | - | - | -
HMR_2998_REVNo1: (reversible) (No1) | 0.00957854 prot_O60488 [extracellular] + pmet_HMR_2998_REV [endoplasmic reticulum] => (7Z,10Z,13Z,16Z)-docosatetraenoyl-CoA [endoplasmic reticulum] + AMP [endoplasmic reticulum] + PPi [endoplasmic reticulum] | several | - | - | -
HMR_2998_REVNo2: (reversible) (No2) | 0.00957854 prot_O95573 [extracellular] + pmet_HMR_2998_REV [endoplasmic reticulum] => (7Z,10Z,13Z,16Z)-docosatetraenoyl-CoA [endoplasmic reticulum] + AMP [endoplasmic reticulum] + PPi [endoplasmic reticulum] | several | - | - | -
HMR_2998_REVNo3: (reversible) (No3) | 0.00957854 prot_O14975 [extracellular] + pmet_HMR_2998_REV [endoplasmic reticulum] => (7Z,10Z,13Z,16Z)-docosatetraenoyl-CoA [endoplasmic reticulum] + AMP [endoplasmic reticulum] + PPi [endoplasmic reticulum] | several | - | - | -
HMR_2998_REVNo4: (reversible) (No4) | 0.00957854 prot_P33121 [extracellular] + pmet_HMR_2998_REV [endoplasmic reticulum] => (7Z,10Z,13Z,16Z)-docosatetraenoyl-CoA [endoplasmic reticulum] + AMP [endoplasmic reticulum] + PPi [endoplasmic reticulum] | several | - | - | -
HMR_2998_REVNo5: (reversible) (No5) | 0.00957854 prot_Q9UKU0 [extracellular] + pmet_HMR_2998_REV [endoplasmic reticulum] => (7Z,10Z,13Z,16Z)-docosatetraenoyl-CoA [endoplasmic reticulum] + AMP [endoplasmic reticulum] + PPi [endoplasmic reticulum] | several | - | - | -
HMR_2998_REVNo6: (reversible) (No6) | 0.00957854 prot_Q9ULC5 [extracellular] + pmet_HMR_2998_REV [endoplasmic reticulum] => (7Z,10Z,13Z,16Z)-docosatetraenoyl-CoA [endoplasmic reticulum] + AMP [endoplasmic reticulum] + PPi [endoplasmic reticulum] | several | - | - | -
HMR_2999_REVNo1: (reversible) (No1) | 0.000231481 prot_O60488 [extracellular] + pmet_HMR_2999_REV [endoplasmic reticulum] => (9Z,12Z,15Z,18Z)-TTA [endoplasmic reticulum] + ATP [endoplasmic reticulum] + CoA [endoplasmic reticulum] | several | - | - | -
HMR_2999_REVNo2: (reversible) (No2) | 0.000231481 prot_O95573 [extracellular] + pmet_HMR_2999_REV [endoplasmic reticulum] => (9Z,12Z,15Z,18Z)-TTA [endoplasmic reticulum] + ATP [endoplasmic reticulum] + CoA [endoplasmic reticulum] | several | - | - | -
HMR_2999_REVNo3: (reversible) (No3) | 0.000231481 prot_O14975 [extracellular] + pmet_HMR_2999_REV [endoplasmic reticulum] => (9Z,12Z,15Z,18Z)-TTA [endoplasmic reticulum] + ATP [endoplasmic reticulum] + CoA [endoplasmic reticulum] | several | - | - | -
HMR_2999_REVNo4: (reversible) (No4) | 0.000231481 prot_P33121 [extracellular] + pmet_HMR_2999_REV [endoplasmic reticulum] => (9Z,12Z,15Z,18Z)-TTA [endoplasmic reticulum] + ATP [endoplasmic reticulum] + CoA [endoplasmic reticulum] | several | - | - | -
HMR_2999_REVNo5: (reversible) (No5) | 0.000231481 prot_Q9UKU0 [extracellular] + pmet_HMR_2999_REV [endoplasmic reticulum] => (9Z,12Z,15Z,18Z)-TTA [endoplasmic reticulum] + ATP [endoplasmic reticulum] + CoA [endoplasmic reticulum] | several | - | - | -
HMR_2999_REVNo6: (reversible) (No6) | 0.000231481 prot_Q9ULC5 [extracellular] + pmet_HMR_2999_REV [endoplasmic reticulum] => (9Z,12Z,15Z,18Z)-TTA [endoplasmic reticulum] + ATP [endoplasmic reticulum] + CoA [endoplasmic reticulum] | several | - | - | -
HMR_3000_REVNo1: (reversible) (No1) | 0.000231481 prot_O60488 [extracellular] + pmet_HMR_3000_REV [endoplasmic reticulum] => (6Z,9Z,12Z,15Z,18Z)-TPA [endoplasmic reticulum] + ATP [endoplasmic reticulum] + CoA [endoplasmic reticulum] | several | - | - | -
HMR_3000_REVNo2: (reversible) (No2) | 0.000231481 prot_O95573 [extracellular] + pmet_HMR_3000_REV [endoplasmic reticulum] => (6Z,9Z,12Z,15Z,18Z)-TPA [endoplasmic reticulum] + ATP [endoplasmic reticulum] + CoA [endoplasmic reticulum] | several | - | - | -
HMR_3000_REVNo3: (reversible) (No3) | 0.000231481 prot_O14975 [extracellular] + pmet_HMR_3000_REV [endoplasmic reticulum] => (6Z,9Z,12Z,15Z,18Z)-TPA [endoplasmic reticulum] + ATP [endoplasmic reticulum] + CoA [endoplasmic reticulum] | several | - | - | -
HMR_3000_REVNo4: (reversible) (No4) | 0.000231481 prot_P33121 [extracellular] + pmet_HMR_3000_REV [endoplasmic reticulum] => (6Z,9Z,12Z,15Z,18Z)-TPA [endoplasmic reticulum] + ATP [endoplasmic reticulum] + CoA [endoplasmic reticulum] | several | - | - | -
HMR_3000_REVNo5: (reversible) (No5) | 0.000231481 prot_Q9UKU0 [extracellular] + pmet_HMR_3000_REV [endoplasmic reticulum] => (6Z,9Z,12Z,15Z,18Z)-TPA [endoplasmic reticulum] + ATP [endoplasmic reticulum] + CoA [endoplasmic reticulum] | several | - | - | -
HMR_3000_REVNo6: (reversible) (No6) | 0.000231481 prot_Q9ULC5 [extracellular] + pmet_HMR_3000_REV [endoplasmic reticulum] => (6Z,9Z,12Z,15Z,18Z)-TPA [endoplasmic reticulum] + ATP [endoplasmic reticulum] + CoA [endoplasmic reticulum] | several | - | - | -
HMR_3001_REVNo1: (reversible) (No1) | 0.000231481 prot_O60488 [extracellular] + pmet_HMR_3001_REV [endoplasmic reticulum] => (4Z,7Z,10Z,13Z,16Z)-DPA [endoplasmic reticulum] + ATP [endoplasmic reticulum] + CoA [endoplasmic reticulum] | several | - | - | -
HMR_3001_REVNo2: (reversible) (No2) | 0.000231481 prot_O95573 [extracellular] + pmet_HMR_3001_REV [endoplasmic reticulum] => (4Z,7Z,10Z,13Z,16Z)-DPA [endoplasmic reticulum] + ATP [endoplasmic reticulum] + CoA [endoplasmic reticulum] | several | - | - | -
HMR_3001_REVNo3: (reversible) (No3) | 0.000231481 prot_O14975 [extracellular] + pmet_HMR_3001_REV [endoplasmic reticulum] => (4Z,7Z,10Z,13Z,16Z)-DPA [endoplasmic reticulum] + ATP [endoplasmic reticulum] + CoA [endoplasmic reticulum] | several | - | - | -
HMR_3001_REVNo4: (reversible) (No4) | 0.000231481 prot_P33121 [extracellular] + pmet_HMR_3001_REV [endoplasmic reticulum] => (4Z,7Z,10Z,13Z,16Z)-DPA [endoplasmic reticulum] + ATP [endoplasmic reticulum] + CoA [endoplasmic reticulum] | several | - | - | -
HMR_3001_REVNo5: (reversible) (No5) | 0.000231481 prot_Q9UKU0 [extracellular] + pmet_HMR_3001_REV [endoplasmic reticulum] => (4Z,7Z,10Z,13Z,16Z)-DPA [endoplasmic reticulum] + ATP [endoplasmic reticulum] + CoA [endoplasmic reticulum] | several | - | - | -
HMR_3001_REVNo6: (reversible) (No6) | 0.000231481 prot_Q9ULC5 [extracellular] + pmet_HMR_3001_REV [endoplasmic reticulum] => (4Z,7Z,10Z,13Z,16Z)-DPA [endoplasmic reticulum] + ATP [endoplasmic reticulum] + CoA [endoplasmic reticulum] | several | - | - | -
HMR_3002_REVNo1: (reversible) (No1) | 0.000231481 prot_O60488 [extracellular] + pmet_HMR_3002_REV [endoplasmic reticulum] => (11Z,14Z)-eicosadienoic acid [endoplasmic reticulum] + ATP [endoplasmic reticulum] + CoA [endoplasmic reticulum] | several | - | - | -
HMR_3002_REVNo2: (reversible) (No2) | 0.000231481 prot_O95573 [extracellular] + pmet_HMR_3002_REV [endoplasmic reticulum] => (11Z,14Z)-eicosadienoic acid [endoplasmic reticulum] + ATP [endoplasmic reticulum] + CoA [endoplasmic reticulum] | several | - | - | -
HMR_3002_REVNo3: (reversible) (No3) | 0.000231481 prot_O14975 [extracellular] + pmet_HMR_3002_REV [endoplasmic reticulum] => (11Z,14Z)-eicosadienoic acid [endoplasmic reticulum] + ATP [endoplasmic reticulum] + CoA [endoplasmic reticulum] | several | - | - | -
HMR_3002_REVNo4: (reversible) (No4) | 0.000231481 prot_P33121 [extracellular] + pmet_HMR_3002_REV [endoplasmic reticulum] => (11Z,14Z)-eicosadienoic acid [endoplasmic reticulum] + ATP [endoplasmic reticulum] + CoA [endoplasmic reticulum] | several | - | - | -
HMR_3002_REVNo5: (reversible) (No5) | 0.000231481 prot_Q9UKU0 [extracellular] + pmet_HMR_3002_REV [endoplasmic reticulum] => (11Z,14Z)-eicosadienoic acid [endoplasmic reticulum] + ATP [endoplasmic reticulum] + CoA [endoplasmic reticulum] | several | - | - | -
HMR_3002_REVNo6: (reversible) (No6) | 0.000231481 prot_Q9ULC5 [extracellular] + pmet_HMR_3002_REV [endoplasmic reticulum] => (11Z,14Z)-eicosadienoic acid [endoplasmic reticulum] + ATP [endoplasmic reticulum] + CoA [endoplasmic reticulum] | several | - | - | -
HMR_3003_REVNo1: (reversible) (No1) | 0.000231481 prot_O60488 [extracellular] + pmet_HMR_3003_REV [endoplasmic reticulum] => (13Z,16Z)-docosadienoic acid [endoplasmic reticulum] + ATP [endoplasmic reticulum] + CoA [endoplasmic reticulum] | several | - | - | -
HMR_3003_REVNo2: (reversible) (No2) | 0.000231481 prot_O95573 [extracellular] + pmet_HMR_3003_REV [endoplasmic reticulum] => (13Z,16Z)-docosadienoic acid [endoplasmic reticulum] + ATP [endoplasmic reticulum] + CoA [endoplasmic reticulum] | several | - | - | -
HMR_3003_REVNo3: (reversible) (No3) | 0.000231481 prot_O14975 [extracellular] + pmet_HMR_3003_REV [endoplasmic reticulum] => (13Z,16Z)-docosadienoic acid [endoplasmic reticulum] + ATP [endoplasmic reticulum] + CoA [endoplasmic reticulum] | several | - | - | -
HMR_3003_REVNo4: (reversible) (No4) | 0.000231481 prot_P33121 [extracellular] + pmet_HMR_3003_REV [endoplasmic reticulum] => (13Z,16Z)-docosadienoic acid [endoplasmic reticulum] + ATP [endoplasmic reticulum] + CoA [endoplasmic reticulum] | several | - | - | -
HMR_3003_REVNo5: (reversible) (No5) | 0.000231481 prot_Q9UKU0 [extracellular] + pmet_HMR_3003_REV [endoplasmic reticulum] => (13Z,16Z)-docosadienoic acid [endoplasmic reticulum] + ATP [endoplasmic reticulum] + CoA [endoplasmic reticulum] | several | - | - | -
HMR_3003_REVNo6: (reversible) (No6) | 0.000231481 prot_Q9ULC5 [extracellular] + pmet_HMR_3003_REV [endoplasmic reticulum] => (13Z,16Z)-docosadienoic acid [endoplasmic reticulum] + ATP [endoplasmic reticulum] + CoA [endoplasmic reticulum] | several | - | - | -
HMR_3454_REVNo1: (reversible) (No1) | 5.44662e-07 prot_Q99714 [extracellular] + pmet_HMR_3454_REV [mitochondria] => 3(S)-hydroxy-(6Z,9Z,12Z)-octadecatrienoyl-CoA [mitochondria] + NAD+ [mitochondria] | several | - | - | -
HMR_3454_REVNo2: (reversible) (No2) | 2.38368e-06 prot_P40939 [extracellular] + pmet_HMR_3454_REV [mitochondria] => 3(S)-hydroxy-(6Z,9Z,12Z)-octadecatrienoyl-CoA [mitochondria] + NAD+ [mitochondria] | several | - | - | -
HMR_3454_REVNo3: (reversible) (No3) | 5.44662e-07 prot_Q16836 [extracellular] + pmet_HMR_3454_REV [mitochondria] => 3(S)-hydroxy-(6Z,9Z,12Z)-octadecatrienoyl-CoA [mitochondria] + NAD+ [mitochondria] | several | - | - | -
HMR_3455_REVNo1: (reversible) (No1) | 2.38368e-06 prot_P40939 [extracellular] + pmet_HMR_3455_REV [mitochondria] => (4Z,7Z,10Z)-hexadecatrienoyl-CoA [mitochondria] + acetyl-CoA [mitochondria] | several | - | - | -
HMR_3455_REVNo2: (reversible) (No2) | 1.87688e-05 prot_P55084 [extracellular] + pmet_HMR_3455_REV [mitochondria] => (4Z,7Z,10Z)-hexadecatrienoyl-CoA [mitochondria] + acetyl-CoA [mitochondria] | several | - | - | -
HMR_3455_REVNo3: (reversible) (No3) | 1.87688e-05 prot_P42765 [extracellular] + pmet_HMR_3455_REV [mitochondria] => (4Z,7Z,10Z)-hexadecatrienoyl-CoA [mitochondria] + acetyl-CoA [mitochondria] | several | - | - | -
HMR_3468_REVNo1: (reversible) (No1) | 5.44662e-07 prot_Q08426 [extracellular] + pmet_HMR_3468_REV [peroxisome] => 3(S)-hydroxy-(6Z,9Z,12Z)-octadecatrienoyl-CoA [peroxisome] + NAD+ [peroxisome] | several | - | - | -
HMR_3468_REVNo2: (reversible) (No2) | 1.41723e-06 prot_P51659 [extracellular] + pmet_HMR_3468_REV [peroxisome] => 3(S)-hydroxy-(6Z,9Z,12Z)-octadecatrienoyl-CoA [peroxisome] + NAD+ [peroxisome] | several | - | - | -
HMR_3469_REVNo1: (reversible) (No1) | 1.87688e-05 prot_P09110 [extracellular] + pmet_HMR_3469_REV [peroxisome] => (4Z,7Z,10Z)-hexadecatrienoyl-CoA [peroxisome] + acetyl-CoA [peroxisome] | several | - | - | -
HMR_0991_REVNo1: (reversible) (No1) | 2.26943e-06 prot_P10635 [extracellular] + pmet_HMR_0991_REV [cytosol] => 15(S)-HPETE [cytosol] | several | - | - | -
HMR_0991_REVNo2: (reversible) (No2) | 2.26943e-06 prot_P20815 [extracellular] + pmet_HMR_0991_REV [cytosol] => 15(S)-HPETE [cytosol] | several | - | - | -
HMR_0991_REVNo3: (reversible) (No3) | 5.31632e-06 prot_P11511 [extracellular] + pmet_HMR_0991_REV [cytosol] => 15(S)-HPETE [cytosol] | several | - | - | -
HMR_0991_REVNo4: (reversible) (No4) | 2.26943e-06 prot_P04798 [extracellular] + pmet_HMR_0991_REV [cytosol] => 15(S)-HPETE [cytosol] | several | - | - | -
HMR_0991_REVNo5: (reversible) (No5) | 2.26943e-06 prot_P24462 [extracellular] + pmet_HMR_0991_REV [cytosol] => 15(S)-HPETE [cytosol] | several | - | - | -
HMR_0991_REVNo6: (reversible) (No6) | 2.26943e-06 prot_Q96SQ9 [extracellular] + pmet_HMR_0991_REV [cytosol] => 15(S)-HPETE [cytosol] | several | - | - | -
HMR_0991_REVNo7: (reversible) (No7) | 6.56685e-06 prot_Q9HBI6 [extracellular] + pmet_HMR_0991_REV [cytosol] => 15(S)-HPETE [cytosol] | several | - | - | -
HMR_0991_REVNo8: (reversible) (No8) | 2.26943e-06 prot_Q9HCS2 [extracellular] + pmet_HMR_0991_REV [cytosol] => 15(S)-HPETE [cytosol] | several | - | - | -
HMR_0992_REVNo1: (reversible) (No1) | 2.26943e-06 prot_P10635 [extracellular] + pmet_HMR_0992_REV [cytosol] => 11,12,15-THETA [cytosol] | several | - | - | -
HMR_0992_REVNo2: (reversible) (No2) | 2.26943e-06 prot_P20815 [extracellular] + pmet_HMR_0992_REV [cytosol] => 11,12,15-THETA [cytosol] | several | - | - | -
HMR_0992_REVNo3: (reversible) (No3) | 5.31632e-06 prot_P11511 [extracellular] + pmet_HMR_0992_REV [cytosol] => 11,12,15-THETA [cytosol] | several | - | - | -
HMR_0992_REVNo4: (reversible) (No4) | 2.26943e-06 prot_P04798 [extracellular] + pmet_HMR_0992_REV [cytosol] => 11,12,15-THETA [cytosol] | several | - | - | -
HMR_0992_REVNo5: (reversible) (No5) | 2.26943e-06 prot_P24462 [extracellular] + pmet_HMR_0992_REV [cytosol] => 11,12,15-THETA [cytosol] | several | - | - | -
HMR_0992_REVNo6: (reversible) (No6) | 2.26943e-06 prot_Q96SQ9 [extracellular] + pmet_HMR_0992_REV [cytosol] => 11,12,15-THETA [cytosol] | several | - | - | -
HMR_0992_REVNo7: (reversible) (No7) | 6.56685e-06 prot_Q9HBI6 [extracellular] + pmet_HMR_0992_REV [cytosol] => 11,12,15-THETA [cytosol] | several | - | - | -
HMR_0992_REVNo8: (reversible) (No8) | 2.26943e-06 prot_Q9HCS2 [extracellular] + pmet_HMR_0992_REV [cytosol] => 11,12,15-THETA [cytosol] | several | - | - | -
HMR_0993_REVNo1: (reversible) (No1) | 2.26943e-06 prot_P10635 [extracellular] + pmet_HMR_0993_REV [cytosol] => 11h-14,15-EETA [cytosol] | several | - | - | -
HMR_0993_REVNo2: (reversible) (No2) | 2.26943e-06 prot_P20815 [extracellular] + pmet_HMR_0993_REV [cytosol] => 11h-14,15-EETA [cytosol] | several | - | - | -
HMR_0993_REVNo3: (reversible) (No3) | 5.31632e-06 prot_P11511 [extracellular] + pmet_HMR_0993_REV [cytosol] => 11h-14,15-EETA [cytosol] | several | - | - | -
HMR_0993_REVNo4: (reversible) (No4) | 2.26943e-06 prot_P04798 [extracellular] + pmet_HMR_0993_REV [cytosol] => 11h-14,15-EETA [cytosol] | several | - | - | -
HMR_0993_REVNo5: (reversible) (No5) | 2.26943e-06 prot_P24462 [extracellular] + pmet_HMR_0993_REV [cytosol] => 11h-14,15-EETA [cytosol] | several | - | - | -
HMR_0993_REVNo6: (reversible) (No6) | 2.26943e-06 prot_Q96SQ9 [extracellular] + pmet_HMR_0993_REV [cytosol] => 11h-14,15-EETA [cytosol] | several | - | - | -
HMR_0993_REVNo7: (reversible) (No7) | 6.56685e-06 prot_Q9HBI6 [extracellular] + pmet_HMR_0993_REV [cytosol] => 11h-14,15-EETA [cytosol] | several | - | - | -
HMR_0993_REVNo8: (reversible) (No8) | 2.26943e-06 prot_Q9HCS2 [extracellular] + pmet_HMR_0993_REV [cytosol] => 11h-14,15-EETA [cytosol] | several | - | - | -
HMR_0994_REVNo1: (reversible) (No1) | 2.26943e-06 prot_P10635 [extracellular] + pmet_HMR_0994_REV [cytosol] => 11,14,15-THETA [cytosol] | several | - | - | -
HMR_0994_REVNo2: (reversible) (No2) | 2.26943e-06 prot_P20815 [extracellular] + pmet_HMR_0994_REV [cytosol] => 11,14,15-THETA [cytosol] | several | - | - | -
HMR_0994_REVNo3: (reversible) (No3) | 5.31632e-06 prot_P11511 [extracellular] + pmet_HMR_0994_REV [cytosol] => 11,14,15-THETA [cytosol] | several | - | - | -
HMR_0994_REVNo4: (reversible) (No4) | 2.26943e-06 prot_P04798 [extracellular] + pmet_HMR_0994_REV [cytosol] => 11,14,15-THETA [cytosol] | several | - | - | -
HMR_0994_REVNo5: (reversible) (No5) | 2.26943e-06 prot_P24462 [extracellular] + pmet_HMR_0994_REV [cytosol] => 11,14,15-THETA [cytosol] | several | - | - | -
HMR_0994_REVNo6: (reversible) (No6) | 2.26943e-06 prot_Q96SQ9 [extracellular] + pmet_HMR_0994_REV [cytosol] => 11,14,15-THETA [cytosol] | several | - | - | -
HMR_0994_REVNo7: (reversible) (No7) | 6.56685e-06 prot_Q9HBI6 [extracellular] + pmet_HMR_0994_REV [cytosol] => 11,14,15-THETA [cytosol] | several | - | - | -
HMR_0994_REVNo8: (reversible) (No8) | 2.26943e-06 prot_Q9HCS2 [extracellular] + pmet_HMR_0994_REV [cytosol] => 11,14,15-THETA [cytosol] | several | - | - | -
HMR_1021_REVNo2: (reversible) (No2) | 0.000207452 prot_P07099 [extracellular] + pmet_HMR_1021_REV [nucleus] => 5,6-epoxytetraene [nucleus] + H2O [nucleus] | several | - | - | -
HMR_1022_REVNo2: (reversible) (No2) | 0.000207452 prot_P07099 [extracellular] + pmet_HMR_1022_REV [endoplasmic reticulum] => 5,6-epoxytetraene [endoplasmic reticulum] + H2O [endoplasmic reticulum] | several | - | - | -
HMR_1023_REVNo2: (reversible) (No2) | 0.000207452 prot_P07099 [extracellular] + pmet_HMR_1023_REV [peroxisome] => 5,6-epoxytetraene [peroxisome] + H2O [peroxisome] | several | - | - | -
HMR_1025_REVNo2: (reversible) (No2) | 0.000207452 prot_P07099 [extracellular] + pmet_HMR_1025_REV [cytosol] => 5,6-epoxytetraene [cytosol] + H2O [cytosol] | several | - | - | -
HMR_1026_REVNo2: (reversible) (No2) | 0.000207452 prot_P07099 [extracellular] + pmet_HMR_1026_REV [nucleus] => 5,6-epoxytetraene [nucleus] + H2O [nucleus] | several | - | - | -
HMR_1027_REVNo2: (reversible) (No2) | 0.000207452 prot_P07099 [extracellular] + pmet_HMR_1027_REV [endoplasmic reticulum] => 5,6-epoxytetraene [endoplasmic reticulum] + H2O [endoplasmic reticulum] | several | - | - | -
HMR_1028_REVNo2: (reversible) (No2) | 0.000207452 prot_P07099 [extracellular] + pmet_HMR_1028_REV [peroxisome] => 5,6-epoxytetraene [peroxisome] + H2O [peroxisome] | several | - | - | -
HMR_1050_REVNo1: (reversible) (No1) | 2.89352e-08 prot_P10620 [extracellular] + pmet_HMR_1050_REV [cytosol] => GSH [cytosol] + hepoxilin A3 [cytosol] | several | - | - | -
HMR_1050_REVNo2: (reversible) (No2) | 2.89352e-08 prot_Q9H4Y5 [extracellular] + pmet_HMR_1050_REV [cytosol] => GSH [cytosol] + hepoxilin A3 [cytosol] | several | - | - | -
HMR_1050_REVNo3: (reversible) (No3) | 2.89352e-08 prot_Q99735 [extracellular] + pmet_HMR_1050_REV [cytosol] => GSH [cytosol] + hepoxilin A3 [cytosol] | several | - | - | -
HMR_1050_REVNo5: (reversible) (No5) | 2.89352e-08 prot_P09488 [extracellular] + pmet_HMR_1050_REV [cytosol] => GSH [cytosol] + hepoxilin A3 [cytosol] | several | - | - | -
HMR_1050_REVNo6: (reversible) (No6) | 2.89352e-08 prot_P21266 [extracellular] + pmet_HMR_1050_REV [cytosol] => GSH [cytosol] + hepoxilin A3 [cytosol] | several | - | - | -
HMR_1050_REVNo7: (reversible) (No7) | 2.89352e-08 prot_O14880 [extracellular] + pmet_HMR_1050_REV [cytosol] => GSH [cytosol] + hepoxilin A3 [cytosol] | several | - | - | -
HMR_1050_REVNo8: (reversible) (No8) | 2.89352e-08 prot_P78417 [extracellular] + pmet_HMR_1050_REV [cytosol] => GSH [cytosol] + hepoxilin A3 [cytosol] | several | - | - | -
HMR_1050_REVNo9: (reversible) (No9) | 2.89352e-08 prot_Q03013 [extracellular] + pmet_HMR_1050_REV [cytosol] => GSH [cytosol] + hepoxilin A3 [cytosol] | several | - | - | -
HMR_1050_REVNo10: (reversible) (No10) | 2.89352e-08 prot_O15217 [extracellular] + pmet_HMR_1050_REV [cytosol] => GSH [cytosol] + hepoxilin A3 [cytosol] | several | - | - | -
HMR_1050_REVNo11: (reversible) (No11) | 2.89352e-08 prot_Q9Y2Q3 [extracellular] + pmet_HMR_1050_REV [cytosol] => GSH [cytosol] + hepoxilin A3 [cytosol] | several | - | - | -
HMR_1050_REVNo12: (reversible) (No12) | 2.89352e-08 prot_P28161 [extracellular] + pmet_HMR_1050_REV [cytosol] => GSH [cytosol] + hepoxilin A3 [cytosol] | several | - | - | -
HMR_1050_REVNo13: (reversible) (No13) | 2.89352e-08 prot_P08263 [extracellular] + pmet_HMR_1050_REV [cytosol] => GSH [cytosol] + hepoxilin A3 [cytosol] | several | - | - | -
HMR_1050_REVNo14: (reversible) (No14) | 2.89352e-08 prot_P09210 [extracellular] + pmet_HMR_1050_REV [cytosol] => GSH [cytosol] + hepoxilin A3 [cytosol] | several | - | - | -
HMR_1054_REVNo1: (reversible) (No1) | 2.89352e-08 prot_P10620 [extracellular] + pmet_HMR_1054_REV [peroxisome] => GSH [peroxisome] + hepoxilin A3 [peroxisome] | several | - | - | -
HMR_1054_REVNo2: (reversible) (No2) | 2.89352e-08 prot_Q9H4Y5 [extracellular] + pmet_HMR_1054_REV [peroxisome] => GSH [peroxisome] + hepoxilin A3 [peroxisome] | several | - | - | -
HMR_1054_REVNo3: (reversible) (No3) | 2.89352e-08 prot_Q99735 [extracellular] + pmet_HMR_1054_REV [peroxisome] => GSH [peroxisome] + hepoxilin A3 [peroxisome] | several | - | - | -
HMR_1054_REVNo5: (reversible) (No5) | 2.89352e-08 prot_P09488 [extracellular] + pmet_HMR_1054_REV [peroxisome] => GSH [peroxisome] + hepoxilin A3 [peroxisome] | several | - | - | -
HMR_1054_REVNo6: (reversible) (No6) | 2.89352e-08 prot_P21266 [extracellular] + pmet_HMR_1054_REV [peroxisome] => GSH [peroxisome] + hepoxilin A3 [peroxisome] | several | - | - | -
HMR_1054_REVNo7: (reversible) (No7) | 2.89352e-08 prot_O14880 [extracellular] + pmet_HMR_1054_REV [peroxisome] => GSH [peroxisome] + hepoxilin A3 [peroxisome] | several | - | - | -
HMR_1054_REVNo8: (reversible) (No8) | 2.89352e-08 prot_P78417 [extracellular] + pmet_HMR_1054_REV [peroxisome] => GSH [peroxisome] + hepoxilin A3 [peroxisome] | several | - | - | -
HMR_1054_REVNo9: (reversible) (No9) | 2.89352e-08 prot_Q03013 [extracellular] + pmet_HMR_1054_REV [peroxisome] => GSH [peroxisome] + hepoxilin A3 [peroxisome] | several | - | - | -
HMR_1054_REVNo10: (reversible) (No10) | 2.89352e-08 prot_O15217 [extracellular] + pmet_HMR_1054_REV [peroxisome] => GSH [peroxisome] + hepoxilin A3 [peroxisome] | several | - | - | -
HMR_1054_REVNo11: (reversible) (No11) | 2.89352e-08 prot_Q9Y2Q3 [extracellular] + pmet_HMR_1054_REV [peroxisome] => GSH [peroxisome] + hepoxilin A3 [peroxisome] | several | - | - | -
HMR_1054_REVNo12: (reversible) (No12) | 2.89352e-08 prot_P28161 [extracellular] + pmet_HMR_1054_REV [peroxisome] => GSH [peroxisome] + hepoxilin A3 [peroxisome] | several | - | - | -
HMR_1054_REVNo13: (reversible) (No13) | 2.89352e-08 prot_P08263 [extracellular] + pmet_HMR_1054_REV [peroxisome] => GSH [peroxisome] + hepoxilin A3 [peroxisome] | several | - | - | -
HMR_1054_REVNo14: (reversible) (No14) | 2.89352e-08 prot_P09210 [extracellular] + pmet_HMR_1054_REV [peroxisome] => GSH [peroxisome] + hepoxilin A3 [peroxisome] | several | - | - | -
HMR_1055_REVNo2: (reversible) (No2) | 0.000207452 prot_P07099 [extracellular] + pmet_HMR_1055_REV [cytosol] => H2O [cytosol] + hepoxilin A3 [cytosol] | several | - | - | -
HMR_1057_REVNo1: (reversible) (No1) | 5.55556e-05 prot_P34913 [extracellular] + pmet_HMR_1057_REV [endoplasmic reticulum] => H2O [endoplasmic reticulum] + hepoxilin A3 [endoplasmic reticulum] | several | - | - | -
HMR_1057_REVNo2: (reversible) (No2) | 0.000207452 prot_P07099 [extracellular] + pmet_HMR_1057_REV [endoplasmic reticulum] => H2O [endoplasmic reticulum] + hepoxilin A3 [endoplasmic reticulum] | several | - | - | -
HMR_1058_REVNo1: (reversible) (No1) | 5.55556e-05 prot_P34913 [extracellular] + pmet_HMR_1058_REV [peroxisome] => H2O [peroxisome] + hepoxilin A3 [peroxisome] | several | - | - | -
HMR_1058_REVNo2: (reversible) (No2) | 0.000207452 prot_P07099 [extracellular] + pmet_HMR_1058_REV [peroxisome] => H2O [peroxisome] + hepoxilin A3 [peroxisome] | several | - | - | -
HMR_1119_REVNo1: (reversible) (No1) | 2.89352e-08 prot_P10620 [extracellular] + pmet_HMR_1119_REV [cytosol] => 12-keto-LTB4 [cytosol] + GSH [cytosol] | several | - | - | -
HMR_1119_REVNo2: (reversible) (No2) | 2.89352e-08 prot_Q9H4Y5 [extracellular] + pmet_HMR_1119_REV [cytosol] => 12-keto-LTB4 [cytosol] + GSH [cytosol] | several | - | - | -
HMR_1119_REVNo3: (reversible) (No3) | 2.89352e-08 prot_Q99735 [extracellular] + pmet_HMR_1119_REV [cytosol] => 12-keto-LTB4 [cytosol] + GSH [cytosol] | several | - | - | -
HMR_1119_REVNo5: (reversible) (No5) | 2.89352e-08 prot_P09488 [extracellular] + pmet_HMR_1119_REV [cytosol] => 12-keto-LTB4 [cytosol] + GSH [cytosol] | several | - | - | -
HMR_1119_REVNo6: (reversible) (No6) | 2.89352e-08 prot_P21266 [extracellular] + pmet_HMR_1119_REV [cytosol] => 12-keto-LTB4 [cytosol] + GSH [cytosol] | several | - | - | -
HMR_1119_REVNo7: (reversible) (No7) | 2.89352e-08 prot_O14880 [extracellular] + pmet_HMR_1119_REV [cytosol] => 12-keto-LTB4 [cytosol] + GSH [cytosol] | several | - | - | -
HMR_1119_REVNo8: (reversible) (No8) | 2.89352e-08 prot_P78417 [extracellular] + pmet_HMR_1119_REV [cytosol] => 12-keto-LTB4 [cytosol] + GSH [cytosol] | several | - | - | -
HMR_1119_REVNo9: (reversible) (No9) | 2.89352e-08 prot_Q03013 [extracellular] + pmet_HMR_1119_REV [cytosol] => 12-keto-LTB4 [cytosol] + GSH [cytosol] | several | - | - | -
HMR_1119_REVNo10: (reversible) (No10) | 2.89352e-08 prot_O15217 [extracellular] + pmet_HMR_1119_REV [cytosol] => 12-keto-LTB4 [cytosol] + GSH [cytosol] | several | - | - | -
HMR_1119_REVNo11: (reversible) (No11) | 2.89352e-08 prot_Q9Y2Q3 [extracellular] + pmet_HMR_1119_REV [cytosol] => 12-keto-LTB4 [cytosol] + GSH [cytosol] | several | - | - | -
HMR_1119_REVNo12: (reversible) (No12) | 2.89352e-08 prot_P28161 [extracellular] + pmet_HMR_1119_REV [cytosol] => 12-keto-LTB4 [cytosol] + GSH [cytosol] | several | - | - | -
HMR_1119_REVNo13: (reversible) (No13) | 2.89352e-08 prot_P08263 [extracellular] + pmet_HMR_1119_REV [cytosol] => 12-keto-LTB4 [cytosol] + GSH [cytosol] | several | - | - | -
HMR_1119_REVNo14: (reversible) (No14) | 2.89352e-08 prot_P09210 [extracellular] + pmet_HMR_1119_REV [cytosol] => 12-keto-LTB4 [cytosol] + GSH [cytosol] | several | - | - | -
HMR_1120_REVNo1: (reversible) (No1) | 2.89352e-08 prot_P10620 [extracellular] + pmet_HMR_1120_REV [mitochondria] => 12-keto-LTB4 [mitochondria] + GSH [mitochondria] | several | - | - | -
HMR_1120_REVNo2: (reversible) (No2) | 2.89352e-08 prot_Q9H4Y5 [extracellular] + pmet_HMR_1120_REV [mitochondria] => 12-keto-LTB4 [mitochondria] + GSH [mitochondria] | several | - | - | -
HMR_1120_REVNo3: (reversible) (No3) | 2.89352e-08 prot_Q99735 [extracellular] + pmet_HMR_1120_REV [mitochondria] => 12-keto-LTB4 [mitochondria] + GSH [mitochondria] | several | - | - | -
HMR_1120_REVNo5: (reversible) (No5) | 2.89352e-08 prot_P09488 [extracellular] + pmet_HMR_1120_REV [mitochondria] => 12-keto-LTB4 [mitochondria] + GSH [mitochondria] | several | - | - | -
HMR_1120_REVNo6: (reversible) (No6) | 2.89352e-08 prot_P21266 [extracellular] + pmet_HMR_1120_REV [mitochondria] => 12-keto-LTB4 [mitochondria] + GSH [mitochondria] | several | - | - | -
HMR_1120_REVNo7: (reversible) (No7) | 2.89352e-08 prot_O14880 [extracellular] + pmet_HMR_1120_REV [mitochondria] => 12-keto-LTB4 [mitochondria] + GSH [mitochondria] | several | - | - | -
HMR_1120_REVNo8: (reversible) (No8) | 2.89352e-08 prot_P78417 [extracellular] + pmet_HMR_1120_REV [mitochondria] => 12-keto-LTB4 [mitochondria] + GSH [mitochondria] | several | - | - | -
HMR_1120_REVNo9: (reversible) (No9) | 2.89352e-08 prot_Q03013 [extracellular] + pmet_HMR_1120_REV [mitochondria] => 12-keto-LTB4 [mitochondria] + GSH [mitochondria] | several | - | - | -
HMR_1120_REVNo10: (reversible) (No10) | 2.89352e-08 prot_O15217 [extracellular] + pmet_HMR_1120_REV [mitochondria] => 12-keto-LTB4 [mitochondria] + GSH [mitochondria] | several | - | - | -
HMR_1120_REVNo11: (reversible) (No11) | 2.89352e-08 prot_Q9Y2Q3 [extracellular] + pmet_HMR_1120_REV [mitochondria] => 12-keto-LTB4 [mitochondria] + GSH [mitochondria] | several | - | - | -
HMR_1120_REVNo12: (reversible) (No12) | 2.89352e-08 prot_P28161 [extracellular] + pmet_HMR_1120_REV [mitochondria] => 12-keto-LTB4 [mitochondria] + GSH [mitochondria] | several | - | - | -
HMR_1120_REVNo13: (reversible) (No13) | 2.89352e-08 prot_P08263 [extracellular] + pmet_HMR_1120_REV [mitochondria] => 12-keto-LTB4 [mitochondria] + GSH [mitochondria] | several | - | - | -
HMR_1120_REVNo14: (reversible) (No14) | 2.89352e-08 prot_P09210 [extracellular] + pmet_HMR_1120_REV [mitochondria] => 12-keto-LTB4 [mitochondria] + GSH [mitochondria] | several | - | - | -
HMR_1121_REVNo1: (reversible) (No1) | 2.89352e-08 prot_P10620 [extracellular] + pmet_HMR_1121_REV [endoplasmic reticulum] => 12-keto-LTB4 [endoplasmic reticulum] + GSH [endoplasmic reticulum] | several | - | - | -
HMR_1121_REVNo2: (reversible) (No2) | 2.89352e-08 prot_Q9H4Y5 [extracellular] + pmet_HMR_1121_REV [endoplasmic reticulum] => 12-keto-LTB4 [endoplasmic reticulum] + GSH [endoplasmic reticulum] | several | - | - | -
HMR_1121_REVNo3: (reversible) (No3) | 2.89352e-08 prot_Q99735 [extracellular] + pmet_HMR_1121_REV [endoplasmic reticulum] => 12-keto-LTB4 [endoplasmic reticulum] + GSH [endoplasmic reticulum] | several | - | - | -
HMR_1121_REVNo5: (reversible) (No5) | 2.89352e-08 prot_P09488 [extracellular] + pmet_HMR_1121_REV [endoplasmic reticulum] => 12-keto-LTB4 [endoplasmic reticulum] + GSH [endoplasmic reticulum] | several | - | - | -
HMR_1121_REVNo6: (reversible) (No6) | 2.89352e-08 prot_P21266 [extracellular] + pmet_HMR_1121_REV [endoplasmic reticulum] => 12-keto-LTB4 [endoplasmic reticulum] + GSH [endoplasmic reticulum] | several | - | - | -
HMR_1121_REVNo7: (reversible) (No7) | 2.89352e-08 prot_O14880 [extracellular] + pmet_HMR_1121_REV [endoplasmic reticulum] => 12-keto-LTB4 [endoplasmic reticulum] + GSH [endoplasmic reticulum] | several | - | - | -
HMR_1121_REVNo8: (reversible) (No8) | 2.89352e-08 prot_P78417 [extracellular] + pmet_HMR_1121_REV [endoplasmic reticulum] => 12-keto-LTB4 [endoplasmic reticulum] + GSH [endoplasmic reticulum] | several | - | - | -
HMR_1121_REVNo9: (reversible) (No9) | 2.89352e-08 prot_Q03013 [extracellular] + pmet_HMR_1121_REV [endoplasmic reticulum] => 12-keto-LTB4 [endoplasmic reticulum] + GSH [endoplasmic reticulum] | several | - | - | -
HMR_1121_REVNo10: (reversible) (No10) | 2.89352e-08 prot_O15217 [extracellular] + pmet_HMR_1121_REV [endoplasmic reticulum] => 12-keto-LTB4 [endoplasmic reticulum] + GSH [endoplasmic reticulum] | several | - | - | -
HMR_1121_REVNo11: (reversible) (No11) | 2.89352e-08 prot_Q9Y2Q3 [extracellular] + pmet_HMR_1121_REV [endoplasmic reticulum] => 12-keto-LTB4 [endoplasmic reticulum] + GSH [endoplasmic reticulum] | several | - | - | -
HMR_1121_REVNo12: (reversible) (No12) | 2.89352e-08 prot_P28161 [extracellular] + pmet_HMR_1121_REV [endoplasmic reticulum] => 12-keto-LTB4 [endoplasmic reticulum] + GSH [endoplasmic reticulum] | several | - | - | -
HMR_1121_REVNo13: (reversible) (No13) | 2.89352e-08 prot_P08263 [extracellular] + pmet_HMR_1121_REV [endoplasmic reticulum] => 12-keto-LTB4 [endoplasmic reticulum] + GSH [endoplasmic reticulum] | several | - | - | -
HMR_1121_REVNo14: (reversible) (No14) | 2.89352e-08 prot_P09210 [extracellular] + pmet_HMR_1121_REV [endoplasmic reticulum] => 12-keto-LTB4 [endoplasmic reticulum] + GSH [endoplasmic reticulum] | several | - | - | -